AGORA 1.03 Fusobacterium gonidiaformans ATCC 25563: Citric acid cycle
Organism: Fusobacterium gonidiaformans ATCC 25563
12 reactions and 9 genes.

reaction | equation | compartment | EC | gene rule | PMID
SUCD1: succinate dehydrogenase | FAD + Succinate <-> FADH2 + Fumarate | cytosol | 1.3.5.1 | - | -
FUM: Fumarase | Fumarate + H2O <-> (S)-malate(2-) | cytosol | 4.2.1.2 | 469615.3.peg.1142 or 469615.3.peg.1143 | -
MDH: Malate Dehydrogenase | (S)-malate(2-) + NAD+ <-> H+ + NADH + Oxaloacetate | cytosol | 1.1.1.299, 1.1.1.37 | - | -
CS: citrate synthase | Acetyl-CoA + H2O + Oxaloacetate -> Citrate + CoA + H+ | cytosol | 2.3.3.1, 2.3.3.16, 2.3.3.3 | - | -
ACONT: Aconitase | Citrate <-> Isocitrate | cytosol | 4.2.1.3 | - | -
ICDHy: Isocitrate Dehydrogenase (NADP) | Isocitrate + NADP+ -> 2-Oxoglutarate + CO2 + NADPH | cytosol | - | - | -
CITL: Citrate Lyase | Citrate -> acetate + Oxaloacetate | cytosol | 4.1.3.6 | 469615.3.peg.1160 and 469615.3.peg.1161 and 469615.3.peg.1162 | -
PPCKr: phosphoenolpyruvate carboxykinase | ATP + Oxaloacetate <-> ADP + CO2 + Phosphoenolpyruvate | cytosol | - | 469615.3.peg.63 | -
ME1: malic enzyme (NAD) | (S)-malate(2-) + NAD+ -> CO2 + NADH + pyruvate | cytosol | 1.1.1.38, 1.1.1.39 | 469615.3.peg.1601 | -
PC: pyruvate carboxylase | ATP + Bicarbonate + pyruvate -> ADP + H+ + Oxaloacetate + phosphate | cytosol | 6.4.1.1 | 469615.3.peg.1156 or 469615.3.peg.277 | -
SUCD4: succinate dehyrdogenase | FADH2 + Ubiquinone-8 <-> FAD + Ubiquinol-8 | cytosol | - | - | -
SUCDi: succinate dehydrogenase (irreversible) | Ubiquinone-8 + Succinate -> Fumarate + Ubiquinol-8 | cytosol | - | - | -